biotin biosynthesis I in an organism or community that the file does not name
Subsystem of Tepidimicrobiaceae_MAG_07__testmultiplegenomes_RAST_fbamodel_SEED_model (TheMEMOLab/SalmonMicrobialGenomeAtlas_SMGA), a genome-scale metabolic model of an organism or community that the file does not name. It holds 5 reactions and 3 genes.
The model file names no subsystems; reactions are grouped by the subsystem or pathway that their identifiers have in BiGG, VMH, KEGG or MetaCyc, so a group may be only a fragment of its pathway.

- Malonyl-acyl-carrierprotein- + Malonyl-acp-methyl-ester <=> CO2 + ACP + 3-Ketoglutaryl-ACP-methyl-ester in the cytosol_0. 3 oxo glutaryl acp methyl ester synthase, encoded by Tepidimicrobiaceae_MAG_07__testmultiplegenomes.RAST.CDS.3317.
- NADPH + H+ + 3-Ketoglutaryl-ACP-methyl-ester <=> NADP + 3-Hydroxyglutaryl-ACP-methyl-ester in the cytosol_0. 3-oxo-glutaryl-[acp] methyl ester reductase (EC 1.1.1.100), encoded by Tepidimicrobiaceae_MAG_07__testmultiplegenomes.RAST.CDS.3319.
- 3-Hydroxyglutaryl-ACP-methyl-ester => H2O + Enoylglutaryl-ACP-methyl-esters in the cytosol_0. RXN-11477 (EC 4.2.1.59), encoded by Tepidimicrobiaceae_MAG_07__testmultiplegenomes.RAST.CDS.4218.
- NADPH + H+ + 3-Ketopimeloyl-ACP-methyl-esters <=> NADP + 3-hydroxypimeloyl-ACP-methyl-esters in the cytosol_0. 3-oxo-pimeloyl-[acp] methyl ester reductase (EC 1.1.1.100), encoded by Tepidimicrobiaceae_MAG_07__testmultiplegenomes.RAST.CDS.3319.
- 3-hydroxypimeloyl-ACP-methyl-esters => H2O + Enoylpimeloyl-ACP-methyl-esters in the cytosol_0. RXN-11481 (EC 4.2.1.59), encoded by Tepidimicrobiaceae_MAG_07__testmultiplegenomes.RAST.CDS.4218.